One subsystem of mCADRE_iMiceBrain (BaloniLab/iMiceBrain), a genome-scale metabolic model of Mus musculus: 25 reactions and 25 genes.

1. Adenosylmethionine decarboxylase, EC 4.1.1.50
   H+ + S-Adenosyl-L-Methionine => CO2 + S-Adenosylmethioninamine  (cytoplasm)
   Genes: Amd1 or Amd2

2. L glutamate 5 semialdehyde dehydratase  reversible  mitochondrial
   L-Glutamate 5-Semialdehyde <=> H+ + H2O + 1-Pyrroline-5-Carboxylate  (mitochondrion)

3. Pyrroline-5-carboxylate reductase, mitochondria, EC 1.5.1.2
   2 H+ + NADPH + 1-Pyrroline-5-Carboxylate => NADP+ + L-Proline  (mitochondrion)
   Genes: Pycr1

4. Proline dehydrogenase (m), EC 1.5.-.-, 1.5.99.8
   FAD + L-Proline => H+ + FADH2 + 1-Pyrroline-5-Carboxylate  (mitochondrion)
   Genes: Prodh

5. L-Proline, 2-Oxoglutarate:Oxygen Oxidoreductase (4-Hydroxylating)
   Oxygen + 2-Oxoglutarate + L-Proline => CO2 + Succinate + Trans-4-Hydroxy-L-Proline  (mitochondrion)
   Genes: P4ha2 or P4ha1 or P4ha3

6. L hydroxyproline dehydrogenase  NAD   mitochondrial, EC 1.5.1.12, 1.5.1.2
   NAD+ + Trans-4-Hydroxy-L-Proline <=> 2 H+ + NADH + L-1-Pyrroline-3-Hydroxy-5-Carboxylate  (mitochondrion)
   Genes: Pycr2 or Pycr1

7. L-1-Pyrroline-3-hydroxy-5-carboxylate:NADP+ oxidoreductase Arginine and proline metabolism EC:1.5.1.12, EC 1.2.1.88
   2 H2O + NADP+ + L-1-Pyrroline-3-Hydroxy-5-Carboxylate <=> H+ + NADPH + Erythro-4-Hydroxy-L-Glutamate  (mitochondrion)
   Genes: Aldh4a1

8. L erythro 4 Hydroxyglutamate2 oxoglutarate aminotransferase  mitochondrial, EC 2.6.1.23
   2-Oxoglutarate + Erythro-4-Hydroxy-L-Glutamate => L-Glutamate + 4-Hydroxy-2-Oxoglutarate  (mitochondrion)
   Genes: Got2

9. 2-dehydro-3-deoxy-phosphogluconate aldolase, mitochondrial, EC 4.1.3.16, 4.1.3.42
   4-Hydroxy-2-Oxoglutarate <=> Pyruvate + Glyoxylate  (mitochondrion)

10. L hydroxyproline dehydrogenase  NADP   mitochondrial, EC 1.5.1.12, 1.5.1.2
   NADP+ + Trans-4-Hydroxy-L-Proline => 2 H+ + NADPH + L-1-Pyrroline-3-Hydroxy-5-Carboxylate  (mitochondrion)
   Genes: Pycr2 or Pycr1

11. 5  methylthioadenosine phosphorylase, EC 2.4.2.28
   Orthophosphate + 5-Methylthioadenosine => Adenine + 5-Methylthio-5-Deoxy-D-Ribose 1-Phosphate  (cytoplasm)
   Genes: Mtap

12. 5-methylthioribose-1-phosphate isomerase, EC 5.3.1.23
   5-Methylthio-5-Deoxy-D-Ribose 1-Phosphate <=> 5-Methylthio-5-Deoxy-D-Ribulose 1-Phosphate  (cytoplasm)

13. 5-Methylthio-5-deoxy-D-ribulose 1-phosphate dehydratase, EC 4.2.1.109
   5-Methylthio-5-Deoxy-D-Ribulose 1-Phosphate => H2O + 2,3-Diketo-5-Methylthio-1-Phosphopentane  (cytoplasm)

14. L-Arginine,NADPH:oxygen oxidoreductase (N-(omega)-hydroxyarginine-forming), EC 1.14.13.39
   Oxygen + H+ + NADPH + L-Arginine => H2O + NADP+ + N-(Omega)-Hydroxyarginine  (cytoplasm)
   Genes: Nos3 or Nos1 or Nos2

15. Nitric Oxide Synthase (No Forming)
   Oxygen + NADPH + N-(Omega)-Hydroxyarginine => H2O + H+ + NADP+ + L-Citrulline + Nitric Oxide  (cytoplasm)
   Genes: Nos3 or Nos1 or Nos2

16. Nitric Oxide Synthase (NO forming), EC 1.14.13.39
   2 Oxygen + NADPH + 2 N-(Omega)-Hydroxyarginine => 2 H2O + H+ + NADP+ + 2 L-Citrulline + 2 Nitric Oxide  (cytoplasm)
   Genes: Nos2 or Nos1 or Nos3

17. Putrescine acetyltransferase, EC 2.3.1.57
   Acetyl Coenzyme A + Putrescine => H+ + CoA + N-Acetylputrescine  (cytoplasm)
   Genes: Sat1 or Sat2

18. N acetylputrescine oxygen oxireductase  deaminating, EC 1.4.3.4
   H2O + Oxygen + N-Acetylputrescine => Hydrogen Peroxide + Ammonium + 4-Acetamidobutanal  (cytoplasm)
   Genes: Maoa or Maob

19. N4 AcetylaminobutanalNAD oxidoreductase, EC 1.2.1.3
   H2O + NAD+ + 4-Acetamidobutanal => 2 H+ + NADH + 4-Acetamidobutanoate  (cytoplasm)
   Genes: Aldh1a2 or Aldh7a1 or Aldh1a1 or Aldh3a2 or Aldh9a1

20. L-Arginine, NADPH:Oxygen Oxidoreductase (Nitric-Oxide-Forming)
   2 Oxygen + 2 NADPH + L-Arginine => 2 H2O + 2 NADP+ + L-Citrulline + Nitric Oxide  (cytoplasm)
   Genes: Nos2 or Nos1 or Nos3

21. Pyrroline-5-carboxylate reductase, EC 1.5.1.2
   2 H+ + NADPH + 1-Pyrroline-5-Carboxylate => NADP+ + L-Proline  (cytoplasm)
   Genes: Pycr2 or Pycr3 or Pycr1

22. Prolyl 4-hydroxylase, EC 1.14.11.2
   Oxygen + 2-Oxoglutarate + L-Proline => CO2 + Succinate + Trans-4-Hydroxy-L-Proline  (cytoplasm)
   Genes: P4ha2 or P4ha1 or P4ha3

23. Trans-4-Hydroxy-L-proline:NAD+ 5-oxidoreductase Arginine and proline metabolism EC:1.5.1.2, EC 1.5.1.12
   NAD+ + Trans-4-Hydroxy-L-Proline <=> 2 H+ + NADH + L-1-Pyrroline-3-Hydroxy-5-Carboxylate  (cytoplasm)
   Genes: Pycr2 or Pycr1

24. L hydroxyproline reductase  NADP, EC 1.5.1.12, 1.5.1.2
   2 H+ + NADPH + L-1-Pyrroline-3-Hydroxy-5-Carboxylate <=> NADP+ + Trans-4-Hydroxy-L-Proline  (cytoplasm)
   Genes: Pycr2 or Pycr1

25. L-Ornithine Carboxy-Lyase (Putrescine-Forming)
   H+ + Ornithine => Putrescine + CO2  (extracellular)
   Genes: Odc1

Genes: Amd1, Amd2, Maoa, Maob, Got2, Mtap, Aldh1a2, Aldh7a1, Aldh1a1, Aldh3a2, Aldh9a1, Nos3, Nos1, Nos2, Pycr1, Prodh, Sat1, Sat2, Pycr2, Aldh4a1, Pycr3, Odc1, P4ha2, P4ha1, P4ha3

Subsystem: Arginine and proline metabolism